# Cardiolipin Biosynthesis CL(14:1(9Z)/14:1(11Z)/20:0/24:1(9Z)) (PW010509)

Organism: Saccharomyces cerevisiae S288C
Source: YMDB

## Reactions of these enzymes among the pathway's metabolites
1. PA(14:1(9Z)/14:1(11Z)) + Hydrogen Ion + Cytidine triphosphate => Pyrophosphate + CDP-DG(14:1(9Z)/14:1(11Z)); enzyme: Phosphatidate cytidylyltransferase (CDS1), Phosphatidate cytidylyltransferase, mitochondrial (TAM41)
2. CDP-DG(14:1(9Z)/14:1(11Z)) + Glycerol 3-phosphate => PGP(16:0/16:0) + Hydrogen Ion + Cytidine monophosphate; enzyme: CDP-diacylglycerol--glycerol-3-phosphate 3-phosphatidyltransferase (PGS1)
3. PGP(16:0/16:0) + water => phosphate + PG(16:0/16:0); enzyme: Phosphatidylglycerophosphatase GEP4, mitochondrial (GEP4)
4. PG(16:0/16:0) + CDP-DG(20:0/24:1(9Z)) => Cytidine monophosphate + Hydrogen Ion + CL(14:1(9Z)/14:1(11Z)/20:0/24:1(9Z)); enzyme: Cardiolipin synthase (CRD1)
5. CL(14:1(9Z)/14:1(11Z)/20:0/24:1(9Z)) => 1-MLCL(0:0/16:0/16:0/16:0); enzyme: Cld1p (N1P9W4)
6. 2-MLCL(16:0/16:0/16:0/0:0) => CL(14:1(9Z)/14:1(11Z)/20:0/24:1(9Z)); enzyme: Taz1p (N1NWI7)

## Proteins
Probable 1-acyl-sn-glycerol-3-phosphate acyltransferase (SLC1, YDL052C, P33333); Glycerol-3-phosphate O-acyltransferase 1 (GPT1, YBL011W, P32784); Glycerol-3-phosphate O-acyltransferase 2 (GPT2, YKR067W, P36148); Lysophospholipid acyltransferase (ALE1, YOR175C, Q08548); CDP-diacylglycerol--glycerol-3-phosphate 3-phosphatidyltransferase (PGS1, YCL004W, P25578); Phosphatidate cytidylyltransferase (CDS1, YBR029C, P38221); Cardiolipin synthase (CRD1, YDL142C, Q07560); Lipase 5 (TGL5, YOR081C, Q12043); Lipase 4 (TGL4, YKR089C, P36165); Phosphatidylglycerophosphatase GEP4, mitochondrial (GEP4, YHR100C, P38812); Taz1p (N1NWI7); Cld1p (N1P9W4); Mitochondrial distribution and morphology protein 35 (MDM35, YKL053C-A, O60200); Mitochondrial distribution and morphology protein 10 (MDM10, YAL010C, P18409); Maintenance of mitochondrial morphology protein 1 (MMM1, YLL006W, P41800); Mitochondrial distribution and morphology protein 34 (MDM34, YGL219C, P53083); Phosphatidate cytidylyltransferase, mitochondrial (TAM41, YGR046W, P53230); Protein UPS1, mitochondrial (UPS1, YLR193C, Q05776); Lysophosphatidic acid:oleoyl-CoA acyltransferase 1 (LOA1, YPR139C, Q06508); Mitochondrial distribution and morphology protein 12 (MDM12, YOL009C, Q92328)

## Metabolites
Coenzyme A; Glycerol 3-phosphate; Pyrophosphate; LPA(16:0/0:0); Cytidine triphosphate; Palmityl-CoA; Dihydroxyacetone phosphate; Cytidine monophosphate; NADPH; NADP; hexadec-2-enoyl-CoA; palmitoyl-CoA; hydron; water; phosphate; PA(16:0/16:1(9Z)); CL(14:1(9Z)/14:1(11Z)/20:0/24:1(9Z)); 1-MLCL(0:0/16:0/16:0/16:0); 2-MLCL(16:0/16:0/16:0/0:0); CDP-DG(14:1(9Z)/14:1(11Z)); CDP-DG(20:0/24:1(9Z)); PA(14:1(9Z)/14:1(11Z)); PGP(16:0/16:0); PG(16:0/16:0); Glycerone phosphate